Pyruvate metabolism in Slackia piriformis YIT 12062
Subsystem of AGORA 1.03 Slackia piriformis YIT 12062, a genome-scale metabolic model of Slackia piriformis YIT 12062. It holds 14 reactions and 13 genes.

1. aldehyde dehydrogenase (aminoacetaldehyde, nad[c])
   Aminoacetaldehyde + H2O + NAD+ <-> Glycine + 2 H+ + NADH  (cytosol)
   Genes: g.27488.CDS.205

2. Acetyl-CoA:carbon-dioxide ligase (ADP-forming)
   Acetyl-CoA + Carboxybiotin-carboxyl-carrier protein -> Holocarboxylase (biotin covalent bound to Lys residue of apoC) + Malonyl-CoA  (cytosol)
   Genes: g.27488.CDS.1145 and unknown gene

3. acetate kinase, EC 2.7.2.1, 2.7.2.15
   acetate + ATP <-> Acetyl phosphate + ADP  (cytosol)
   Genes: g.27488.CDS.56

4. phosphotransacetylase, EC 2.3.1.8
   Acetyl-CoA + phosphate <-> Acetyl phosphate + CoA  (cytosol)
   Genes: g.27488.CDS.584

5. alcohol dehydrogenase (butanol), EC 1.1.1, 1.1.1.-
   butanol + NAD+ <-> Butanal + H+ + NADH  (cytosol)
   Genes: unknown gene and g.27488.CDS.1389

6. Lactaldehyde Dehydrogenase, EC 1.2.1.22
   H2O + (S)-lactaldehyde + NAD+ -> 2 H+ + (S)-lactate + NADH  (cytosol)
   Genes: g.27488.CDS.677

7. L-Lactate dehydrogenase (ubiquinone), EC 1.1.2.3
   (S)-lactate + Ubiquinone-8 -> pyruvate + Ubiquinol-8  (cytosol)
   Genes: g.27488.CDS.367 or g.27488.CDS.857

8. L-Lactate dehydrogenase, reversible
   2 Ferricytochrome c + (S)-lactate <-> 2 Ferrocytochrome C + 2 H+ + pyruvate  (cytosol)
   Genes: g.27488.CDS.857 or g.27488.CDS.367

9. Pyruvate-flavodoxin oxidoreductase (EC 1.2.7.-)
   Acetyl-CoA + CO2 + Reduced ferredoxin <-> CoA + Oxidized ferredoxin + H+ + pyruvate  (cytosol)
   Genes: g.27488.CDS.1061

10. L-Lactate dehydrogenase (menaquinone), EC 1.1.2.3
   (S)-lactate + Menaquinone 8 -> Menaquinol 8 + pyruvate  (cytosol)
   Genes: g.27488.CDS.857 or g.27488.CDS.367

11. Malic Enzyme (NADP), EC 1.1.1.40
   (S)-malate(2-) + NADP+ -> CO2 + NADPH + pyruvate  (cytosol)
   Genes: g.27488.CDS.1899

12. Pyrophosphate:acetate phosphotransferase
   acetate + Diphosphate -> Acetyl phosphate + phosphate  (cytosol)
   Genes: g.27488.CDS.1538

13. Hydroxyacylglutathione Hydrolase, EC 3.1.2.6
   H2O + (R)-S-lactoylglutathionate(1-) -> Reduced glutathione + H+ + (R)-lactate  (cytosol)
   Genes: g.27488.CDS.1272

14. Lactoylglutathione Lyase, EC 4.4.1.5
   Reduced glutathione + methylglyoxal -> (R)-S-lactoylglutathionate(1-)  (cytosol)
   Genes: g.27488.CDS.1383

Genes: g.27488.CDS.205, g.27488.CDS.1145, g.27488.CDS.56, g.27488.CDS.1389, g.27488.CDS.1272, g.27488.CDS.677, g.27488.CDS.1383, g.27488.CDS.367, g.27488.CDS.857, g.27488.CDS.1899, g.27488.CDS.1061, g.27488.CDS.1538, g.27488.CDS.584